Carbohydrates and related molecules in an organism or community that the file does not name
Subsystem of NT5004 (franciscozorrilla/melanie_screen_GEMs), a genome-scale metabolic model of an organism or community that the file does not name. It holds 3 reactions and 4 genes.
The model file names no subsystems; reactions are grouped by the subsystem or pathway that their identifiers have in BiGG, VMH, KEGG or MetaCyc, so a group may be only a fragment of its pathway.

reaction | equation | compartment | EC | gene rule | PMID
Arabinose reductase | L-Arabinose + H+ + Nicotinamide adenine dinucleotide phosphate - reduced ⇌ Nicotinamide adenine dinucleotide phosphate + L Arabinitol | cytosol | 1.1.1.2, 1.1.1.21 | NZ_CP040530_1_4116 | -
Inositol catabolic reactions  lumped | ATP + 2-Inosose → ADP + Dihydroxyacetone phosphate + 2 H+ + Malonate semialdehyde | cytosol | - | NZ_CP040530_1_662 | -
Alpha N arabinofuranosidase | 3 H2O + Alpha L Arabinan → 3 L-Arabinose | extracellular space | - | NZ_CP040530_1_3057 or NZ_CP040530_1_970 | -